AGORA2 Escherichia coli 83972: Cell wall biosynthesis
Organism: Escherichia coli 83972
40 reactions and 39 genes.

reaction | equation | compartment | EC | gene rule | PMID
CDPEAS: R07384 | CMP + 2 proton + Plasmenylethanolamine <=> 1-Alkenyl-2-acylglycerol + CDP-ethanolamine(1-) | cytosol | - | WP_000964134.1 or HMPREF0358_RS17945 | -
ETHAAL: Ethanolamine ammonia-lyase | Ethanolamine => Acetaldehyde + Ammonium | cytosol | 4.3.1.7 | HMPREF0358_RS03625 or (HMPREF0358_RS03630 or WP_000372364.1) or (HMPREF0358_RS19030 or WP_000423742.1) | -
ETHAP: Ethanolamine phosphorylase | Ethanolamine + hydrogenphosphate => (2-Aminoethyl)phosphonate + Hydrogen peroxide | cytosol | 4.99.1.- | HMPREF0358_RS10380 | -
G1PACT: glucosamine-1-phosphate N-acetyltransferase | Acetyl-CoA + D-Glucosamine 1-phosphate => N-Acetyl-D-glucosamine 1-phosphate + Coenzyme A + proton | cytosol | 2.3.1.157 | 525281.3.3229_5_4.peg | -
GLNSP1: glutamine synthetase (uaaAgld) | ATP + Ammonium + Undecaprenyl-diphospho-N-acetylmuramoyl-(N-acetylglucosamine)-L-alanyl-D-glutamyl-L-lysyl-D-alanyl-D-alanine => ADP + proton + hydrogenphosphate + Undecaprenyl-diphospho-N-acetylmuramoyl-(N-acetylglucosamine)-L-alanyl-D-glutaminyl-L-lysyl-D-alanyl-D-alanine | cytosol | 6.3.1.2 | HMPREF0358_RS07450 | -
HBCD: 3-hydroxybutyryl-CoA dehydrogenase | 3-hydroxyadipyl-CoA + Nicotinamide adenine dinucleotide => 2 proton + Nicotinamide adenine dinucleotide - reduced + 3-Oxoadipyl-CoA | cytosol | 1.1.1.157 | - | -
HDG3PACT: Hexadecanoyl(palmitoyl)-glycerol-3-phosphate O-acyltransferase | Glycerol 3-phosphate + fa6coa,Iso-C16:0 CoA Isohexadecanoyl-CoA <=> 1-hexadecanoyl-sn-glycerol 3-phosphate + Coenzyme A | cytosol | - | (WP_001272796.1 or HMPREF0358_RS14805) or (HMPREF0358_RS18825 and HMPREF0358_RS06675) | -
PGAMT: phosphoglucosamine mutase | D-Glucosamine 1-phosphate <=> D-Glucosamine 6-phosphate | cytosol | 5.4.2.10 | 525281.3.3698_3.peg | -
SGAT: Stearoyl-glycerol-3-phosphate O-acyltransferase | Glycerol 3-phosphate + Stearoyl-CoA (n-C18:0CoA) => 1-octadecanoyl-sn-glycerol 3-phosphate + Coenzyme A | cytosol | - | (WP_001272796.1 or HMPREF0358_RS14805) or (HMPREF0358_RS18825 and HMPREF0358_RS06675) | -
TDG3PACT: Tetradecanoyl-CoA(myristoyl)-glycerol-3-phosphate O-acyltransferase | Glycerol 3-phosphate + Tetradecanoyl-CoA (n-C14:0CoA) <=> 1-tetradecanoyl-sn-glycerol 3-phosphate + Coenzyme A | cytosol | - | (HMPREF0358_RS14805 or WP_001272796.1) or (HMPREF0358_RS06675 and HMPREF0358_RS18825) | -
TDPAGTA: dTDP-4-amino-4,6-dideoxy-D-glucose transaminase | dTDP-4-dehydro-6-deoxy-alpha-D-glucose(2-) + L-glutamate => 2-Oxoglutarate + dTDP-4-amino-4,6-dideoxy-D-galactose | cytosol | 2.6.1.59 | HMPREF0358_RS00485 | -
TDPADGAT: dTDP-4-amino-4,6-dideoxy-D-glucose acetyltransferase | Acetyl-CoA + dTDP-4-amino-4,6-dideoxy-D-galactose => Coenzyme A + dTDP-4-acetamido-4,6-dideoxy-D-galactose + proton | cytosol | 2.3.1.210 | HMPREF0358_RS00480 | -
TDPDRE: DTDP-4-Dehydrorhamnose 3, 5-Epimerase | dTDP-4-dehydro-6-deoxy-alpha-D-glucose(2-) => dTDP-4-dehydro-6-deoxy-L-mannose(2-) | cytosol | 5.1.3.13 | HMPREF0358_RS05470 or WP_001100810.1 | -
TECA5S140: myristoyl-lipoteichoic acid synthesis (n=24), linked, N-acetylglucosamine substituted | Myristoyllipoteichoic acid (n=24), linked, unsubstituted + 24 UDP-N-acetyl-alpha-D-glucosamine(2-) <=> 24 proton + Myristoyllipoteichoic acid (n=24), linked, N-acetyl-D-glucosamine + 24 UDP | cytosol | 2.7.8.- | HMPREF0358_RS00450 | -
TECA5S160: palmitoyl-lipoteichoic acid synthesis (n=24), linked, N-acetylglucosamine substituted | Palmitoyllipoteichoic acid (n=24), linked, unsubstituted + 24 UDP-N-acetyl-alpha-D-glucosamine(2-) <=> 24 proton + Palmitoyllipoteichoic acid (n=24), linked, N-acetyl-D-glucosamine + 24 UDP | cytosol | 2.7.8.- | HMPREF0358_RS00450 | -
TECA5S180: stearoyl-lipoteichoic acid synthesis (n=24), linked, N-acetylglucosamine substituted | Stearoyllipoteichoic acid (n=24), linked, unsubstituted + 24 UDP-N-acetyl-alpha-D-glucosamine(2-) <=> 24 proton + Stearoyllipoteichoic acid (n=24), linked, N-acetyl-D-glucosamine + 24 UDP | cytosol | 2.7.8.- | HMPREF0358_RS00450 | -
TECA5SAI15: anteisopentadecanoyl-lipoteichoic acid synthesis (n=24), linked, N-acetylglucosamine substituted | Anteisopentadecanoyllipoteichoic acid (n=24), linked, unsubstituted + 24 UDP-N-acetyl-alpha-D-glucosamine(2-) <=> Anteisopentadecanoyllipoteichoic acid (n=24), linked, N-acetyl-D-glucosamine + 24 proton + 24 UDP | cytosol | 2.7.8.- | HMPREF0358_RS00450 | -
TECA5SAI17: anteisoheptadecanoyl-lipoteichoic acid synthesis (n=24), linked, N-acetylglucosamine substituted | Anteisoheptadecanoyllipoteichoic acid (n=24), linked, unsubstituted + 24 UDP-N-acetyl-alpha-D-glucosamine(2-) <=> Anteisoheptadecanoyllipoteichoic acid (n=24), linked, N-acetyl-D-glucosamine + 24 proton + 24 UDP | cytosol | 2.7.8.- | HMPREF0358_RS00450 | -
TECA5SI14: isotetradecanoyl-lipoteichoic acid synthesis (n=24), linked, N-acetylglucosamine substituted | Isotetradecanoyllipoteichoic acid (n=24), linked, unsubstituted + 24 UDP-N-acetyl-alpha-D-glucosamine(2-) <=> 24 proton + Isotetradecanoyllipoteichoic acid (n=24), linked, N-acetyl-D-glucosamine + 24 UDP | cytosol | 2.7.8.- | HMPREF0358_RS00450 | -
TECA5SI15: isopentadecanoyl-lipoteichoic acid synthesis (n=24), linked, N-acetylglucosamine substituted | Isopentadecanoyllipoteichoic acid (n=24), linked, unsubstituted + 24 UDP-N-acetyl-alpha-D-glucosamine(2-) <=> 24 proton + Isopentadecanoyllipoteichoic acid (n=24), linked, N-acetyl-D-glucosamine + 24 UDP | cytosol | 2.7.8.- | HMPREF0358_RS00450 | -
TECA5SI16: isohexadecanoyl-lipoteichoic acid synthesis (n=24), linked, N-acetylglucosamine substituted | Isohexadecanoyllipoteichoic acid (n=24), linked, unsubstituted + 24 UDP-N-acetyl-alpha-D-glucosamine(2-) <=> 24 proton + Isohexadecanoyllipoteichoic acid (n=24), linked, N-acetyl-D-glucosamine + 24 UDP | cytosol | 2.7.8.- | HMPREF0358_RS00450 | -
TECA5SI17: isoheptadecanoyl-lipoteichoic acid synthesis (n=24), linked, N-acetylglucosamine substituted | Isoheptadecanoyllipoteichoic acid (n=24), linked, unsubstituted + 24 UDP-N-acetyl-alpha-D-glucosamine(2-) <=> 24 proton + Isoheptadecanoyllipoteichoic acid (n=24), linked, N-acetyl-D-glucosamine + 24 UDP | cytosol | 2.7.8.- | HMPREF0358_RS00450 | -
TEICH45: teichuronic acid n=45 unlinked GalNAc-GlcA repeated | 45 UDP-N-acetyl-D-galactosamine(2-) + 45 UDP-D-glucuronate <=> 45 proton + teichuronic acid (GlcA + GalNac, 45 repeating unit) + 45 UDP + 45 UMP | cytosol | - | HMPREF0358_RS05475 and unknown genes | -
UAPGR: UDP-N-acetylenolpyruvoylglucosamine reductase | proton + Nicotinamide adenine dinucleotide phosphate - reduced + UDP-N-acetyl-3-O-(1-carboxyvinyl)-D-glucosamine => Nicotinamide adenine dinucleotide phosphate + UDP-N-acetylmuramate | cytosol | 1.1.1.158 | HMPREF0358_RS01130 or WP_001016654.1 | -
UAMAS: UDP-N-acetylmuramoyl-L-alanine synthetase | L-alanine + ATP + UDP-N-acetylmuramate => ADP + proton + hydrogenphosphate + UDP-N-acetylmuramoyl-L-alanine | cytosol | 6.3.2.8 | HMPREF0358_RS17965 or (WP_000919226.1 or WP_000030923.1) | -
UAMAGS: UDP-N-acetylmuramoyl-L-alanyl-D-glutamate synthetase | ATP + D-Glutamate + UDP-N-acetylmuramoyl-L-alanine => ADP + proton + hydrogenphosphate + UDP-N-acetylmuramoyl-L-alanyl-D-glutamate | cytosol | 6.3.2.9 | HMPREF0358_RS17950 | -
AMAGLL: UDP-N-acetylmuramoyl-L-alanyl-D-glutamate:L-lysine ligase | ATP + L-lysine + UDP-N-acetylmuramoyl-L-alanyl-D-glutamate <=> ADP + proton + hydrogenphosphate + UDP-N-acetylmuramoyl-L-alanyl-alpha-D-glutamyl-L-lysine | cytosol | - | HMPREF0358_RS01595 or WP_000192752.1 | -
UAAGDS: UDP-N-acetylmuramoyl-L-alanyl-D-glutamyl-meso-2,6-diaminopimelate synthetase | meso-2,6-Diaminoheptanedioate + ATP + UDP-N-acetylmuramoyl-L-alanyl-D-glutamate => ADP + proton + hydrogenphosphate + UDP-N-acetylmuramoyl-L-alanyl-D-gamma-glutamyl-meso-2,6-diaminopimelate | cytosol | 6.3.2.13 | HMPREF0358_RS17935 | -
UGMDDS: UDP-N-acetylmuramoyl-L-alanyl-D-glutamyl-meso-2,6-diaminopimeloyl-D-alanyl-D-alanine synthetase | D-Alanyl-D-alanine + ATP + UDP-N-acetylmuramoyl-L-alanyl-D-gamma-glutamyl-meso-2,6-diaminopimelate => ADP + proton + hydrogenphosphate + UDP-N-acetylmuramoyl-L-alanyl-D-glutamyl-meso-2,6-diaminopimeloyl-D-alanyl-D-alanine | cytosol | 6.3.2.15 | - | -
PAPPT3: phospho-N-acetylmuramoyl-pentapeptide-transferase (meso-2,6-diaminopimelate) | Undecaprenyl phosphate + UDP-N-acetylmuramoyl-L-alanyl-D-glutamyl-meso-2,6-diaminopimeloyl-D-alanyl-D-alanine => Undecaprenyl-diphospho-N-acetylmuramoyl-L-alanyl-D-glutamyl-meso-2,6-diaminopimeloyl-D-alanyl-D-alanine + UMP | cytosol | 2.7.8.13 | HMPREF0358_RS17945 or WP_000964134.1 | -
UAGPT3: UDP-N-acetylglucosamine-N-acetylmuramyl-(pentapeptide)pyrophosphoryl-undecaprenol N-acetylglucosamine transferase | UDP-N-acetyl-alpha-D-glucosamine(2-) + Undecaprenyl-diphospho-N-acetylmuramoyl-L-alanyl-D-glutamyl-meso-2,6-diaminopimeloyl-D-alanyl-D-alanine => proton + Undecaprenyl-diphospho-N-acetylmuramoyl-(N-acetylglucosamine)-L-ala-D-glu-meso-2,6-diaminopimeloyl-D-ala-D-ala + UDP | cytosol | 2.4.1.227 | WP_000016564.1 or HMPREF0358_RS17960 | -
GLNSP3: glutamine synthetase (uaagmda) | ATP + Ammonium + Undecaprenyl-diphospho-N-acetylmuramoyl-(N-acetylglucosamine)-L-ala-D-glu-meso-2,6-diaminopimeloyl-D-ala-D-ala => ADP + proton + hydrogenphosphate + Undecaprenyl-diphospho-N-acetylmuramoyl-(N-acetylglucosamine)-L-alanyl-D-glutaminyl-meso-2,6-diaminopimeloyl-D-alanyl-D-alanine | cytosol | 6.3.1.2 | HMPREF0358_RS07450 | -
PEPGLY: Peptidoglycan subunit synthesis | Peptidoglycan polymer (n-1 subunits) + proton + Undecaprenyl-diphospho-N-acetylmuramoyl-(N-acetylglucosamine)-L-ala-D-glu-meso-2,6-diaminopimeloyl-D-ala-D-ala => Peptidoglycan polymer (n subunits) + Carbon dioxide + Undecaprenyl diphosphate | cytosol | - | HMPREF0358_RS10275 or HMPREF0358_RS18265 | -
UDCPDP: undecaprenyl-diphosphatase | Water + Undecaprenyl diphosphate => proton + hydrogenphosphate + Undecaprenyl phosphate | cytosol | 3.6.1.27 | WP_001305111.1 or HMPREF0358_RS06685 or WP_000892317.1 | -
ACGAMT: UDP-N-acetylglucosamine:undecaprenylphosphate N-acetylglucosamine -1-phosphate transferase | UDP-N-acetyl-alpha-D-glucosamine(2-) + Undecaprenyl phosphate => UMP + Undecaprenyl diphospho N-acetyl-glucosamine | cytosol | 2.7.8.33 | HMPREF0358_RS00450 | -
PAPPT2: phospho-N-acetylmuramoyl-pentapeptide-transferase (gamma-glutamate) | UDP-N-acetylmuramoyl-L-alanyl-gamma-D-glutamyl-L-lysyl-D-alanyl-D-alanine + Undecaprenyl phosphate => Undecaprenyl-diphospho-N-acetylmuramoyl-L-alanyl-gamma-D-glutamyl-L-lysyl-D-alanyl-D-alanine + UMP | cytosol | 2.7.8.13 | WP_000964134.1 or HMPREF0358_RS17945 | -
UAGPT2: UDP-N-acetylglucosamine-N-acetylmuramyl-(pentapeptide)pyrophosphoryl-undecaprenol N-acetylglucosamine transferase | Undecaprenyl-diphospho-N-acetylmuramoyl-L-alanyl-gamma-D-glutamyl-L-lysyl-D-alanyl-D-alanine + UDP-N-acetyl-alpha-D-glucosamine(2-) => proton + Undecaprenyl-diphospho-N-acetylmuramoyl-(N-acetylglucosamine)-L-alanyl-gamma-D-glutamyl-L-lysyl-D-alanyl-D-alanine + UDP | cytosol | 2.4.1.227 | WP_000016564.1 or HMPREF0358_RS17960 | -
GLNSP2: glutamine synthetase (uaaGgla) | ATP + Ammonium + Undecaprenyl-diphospho-N-acetylmuramoyl-(N-acetylglucosamine)-L-alanyl-gamma-D-glutamyl-L-lysyl-D-alanyl-D-alanine => ADP + proton + hydrogenphosphate + Undecaprenyl-diphospho-N-acetylmuramoyl-(N-acetylglucosamine)-L-alanyl-D-isoglutaminyl-L-lysyl-D-alanyl-D-alanine | cytosol | 6.3.1.2 | HMPREF0358_RS07450 | -
UDCPDPS: Undecaprenyl diphosphate synthase | Farnesyl diphosphate + 8 Isopentenyl diphosphate => 8 Diphosphate + Undecaprenyl diphosphate | cytosol | 2.5.1.31 | HMPREF0358_RS18380 | -
URFGTT | 2-Octaprenyl-6-methoxy-1,4-benzoquinone + S-Adenosyl-L-methionine => 2-Octaprenyl-3-methyl-6-methoxy-1,4-benzoquinone + S-Adenosyl-L-homocysteine + proton | cytosol | 2.1.1.- | 525281.3.4824_13.peg | -